Valine, leucine and isoleucine biosynthesis in Pseudomonas aeruginosa PAO1
Subsystem of iPAE1146_1 (CMMrB/MetabolicNetworkCCBH4851), a genome-scale metabolic model of Pseudomonas aeruginosa PAO1. It holds 8 reactions and 12 genes.

- NAD + 3-Isopropylmalate -> NADH + CO2 + 4MOP in the cytoplasm. 3-isopropylmalate dehydrogenase 2 (EC 1.1.1.85), encoded by leuB.
- NAD + H2O + L-Isoleucine <-> NADH + H+ + NH3 + (R)-2-Oxo-3-methylpentanoate in the cytoplasm. isoleucine dehydrogenase (EC 1.4.1.9), encoded by ldh.
- NAD + H2O + L-Valine <-> NADH + H+ + NH3 + 3-Methyl-2-oxobutanoate in the cytoplasm. valine dehydrogenase (EC 1.4.1.-, 1.4.1.23, 1.4.1.9), encoded by ldh.
- H2O + Acetyl-CoA + 3-Methyl-2-oxobutanoate -> H+ + CoA + 2-Isopropylmalate in the cytoplasm. 2-isopropylmalate synthase (EC 2.3.3.13, 4.1.3.12), encoded by PA1217 or leuA.
- 2-Isopropylmalate <-> H2O + 2-Isopropylmaleate in the cytoplasm. 2-isopropylmalate hydratase (EC 4.2.1.33), encoded by leuC and leuD.
- 3-Isopropylmalate <-> H2O + 2-Isopropylmaleate in the cytoplasm. 3-isopropylmalate dehydratase (EC 4.2.1.33), encoded by leuC and leuD.
- H+ + NADPH + 2-Aceto-2-hydroxybutanoate <-> NADP + 2,3-Dihydroxy-3-methylvalerate in the cytoplasm. ketol-acid reductoisomerase (2-Aceto-2-hydroxybutanoate) (EC 1.1.1.86), encoded by ilvC.
- L-Threonine -> NH3 + 2-Oxobutyrate in the cytoplasm. L-threonine deaminase (EC 4.3.1.19), encoded by sdaB or sdaA or ilvA1 or (PA2683 and PA2683) or ilvA2 or ilvA1 or ilvA2.